Folate metabolism in Acinetobacter baumannii 6013150
Subsystem of AGORA2 Acinetobacter baumannii 6013150, a genome-scale metabolic model of Acinetobacter baumannii 6013150, version 2.01. It holds 22 reactions and 16 genes.

1. 4-amino-4-deoxychorismate synthase (ADCS), EC 2.6.1.85
   chorismate + L-glutamine -> 4-amino-4-deoxychorismate + L-glutamate  (cytosol)
   Genes: Acinetobacter_baumannii_6013150__.RAST.CDS.606 or Acinetobacter_baumannii_6013150__.RAST.CDS.606 or Acinetobacter_baumannii_6013150__.RAST.CDS.1817

2. 4-aminobenzoate synthase (ADCL), EC 4.1.3.38
   4-amino-4-deoxychorismate -> 4-Aminobenzoate + H+ + Pyruvate  (cytosol)
   Genes: Acinetobacter_baumannii_6013150__.RAST.CDS.732

3. dihydropteroate synthase (DHPS), EC 2.5.1.15
   2-Amino-4-hydroxy-6-hydroxymethyl-7,8-dihydropteridine + 4-Aminobenzoate -> Dihydropteroate + H2O  (cytosol)
   Genes: Acinetobacter_baumannii_6013150__.RAST.CDS.3250

4. dihydrofolate synthase (DHFS), EC 6.3.2.12
   ATP + Dihydropteroate + L-glutamate -> ADP + 7,8-Dihydrofolate + H+ + phosphate  (cytosol)
   Genes: Acinetobacter_baumannii_6013150__.RAST.CDS.1594 and Acinetobacter_baumannii_6013150__.RAST.CDS.1594

5. dihydrofolate reductase (DHFOR2), EC 1.5.1.3
   7,8-Dihydrofolate + NADP+ <-> Folate + NADPH  (cytosol)
   Genes: Acinetobacter_baumannii_6013150__.RAST.CDS.2068

6. Dihydrofolate Reductase (DHFR), EC 1.5.1.3
   7,8-Dihydrofolate + H+ + NADPH <-> NADP+ + 5,6,7,8-Tetrahydrofolate  (cytosol)
   Genes: Acinetobacter_baumannii_6013150__.RAST.CDS.2068

7. TetrahydrofolateL-glutamate gamma-ligase (ADP-forming) (FPGS_tm), EC 6.3.2.17
   ATP + L-glutamate + 5,6,7,8-Tetrahydrofolate -> ADP + H+ + phosphate + Tetrahydrofolyl-[Glu](2)  (cytosol)
   Genes: Acinetobacter_baumannii_6013150__.RAST.CDS.1594 and Acinetobacter_baumannii_6013150__.RAST.CDS.1594

8. dihydropteroate synthase (FOLD3), EC 2.5.1.15
   2-Amino-4-hydroxy-6-hydroxymethyl-7,8-dihydropteridine diphosphate + 4-Aminobenzoate -> Dihydropteroate + Diphosphate  (cytosol)
   Genes: Acinetobacter_baumannii_6013150__.RAST.CDS.3250

9. Folylpolyglutamate Synthetase (10Fthf) (FPGS7), EC 6.3.2.17
   10-Formyltetrahydrofolate + ATP + 4 L-glutamate -> 10-formyltetrahydrofolate-[Glu](5) + ADP + 3 H2O + H+ + phosphate  (cytosol)
   Genes: Acinetobacter_baumannii_6013150__.RAST.CDS.1594 and Acinetobacter_baumannii_6013150__.RAST.CDS.1594

10. alkaline phosphatase (Dihydroneopterin) (AKP1), EC 3.1.3.1
   7,8-dihydroneopterin 3-triphosphate(4-) + 3 H2O -> Dihydroneopterin + 2 H+ + 3 phosphate  (cytosol)
   Genes: Acinetobacter_baumannii_6013150__.RAST.CDS.841

11. dihydroneopterin aldolase (DHNPA), EC 4.1.2.25
   Dihydroneopterin -> 2-Amino-4-hydroxy-6-hydroxymethyl-7,8-dihydropteridine + glycolaldehyde  (cytosol)
   Genes: Acinetobacter_baumannii_6013150__.RAST.CDS.511

12. 2-amino-4-hydroxy-6-hydroxymethyldihydropteridine diphosphokinase (HPPK), EC 2.7.6.3
   2-Amino-4-hydroxy-6-hydroxymethyl-7,8-dihydropteridine + ATP -> 2-Amino-4-hydroxy-6-hydroxymethyl-7,8-dihydropteridine diphosphate + AMP + H+  (cytosol)
   Genes: Acinetobacter_baumannii_6013150__.RAST.CDS.510 or Acinetobacter_baumannii_6013150__.RAST.CDS.3841

13. Meso-diaminopimelate D-dehydrogenase (DAPMDH), EC 1.4.1.16
   meso-2,6-Diaminoheptanedioate + H2O + NADP+ <-> H+ + L-2-Amino-6-oxopimelate + NADPH + Ammonium  (cytosol)

14. 5-Formethyltetrahydrofolate Cyclo-Ligase (FTHFCL), EC 6.3.3.2
   5-formyltetrahydrofolate(2-) + ATP -> ADP + 5,10-Methenyltetrahydrofolate + phosphate  (cytosol)
   Genes: Acinetobacter_baumannii_6013150__.RAST.CDS.2424

15. Methenyltetrahydrofolate Cyclohydrolase (MTHFC), EC 3.5.4.9
   H2O + 5,10-Methenyltetrahydrofolate <-> 10-Formyltetrahydrofolate + H+  (cytosol)
   Genes: Acinetobacter_baumannii_6013150__.RAST.CDS.3253 and Acinetobacter_baumannii_6013150__.RAST.CDS.3253

16. formyltetrahydrofolate deformylase (FTHFD), EC 3.5.1.10
   10-Formyltetrahydrofolate + H2O -> Formate + H+ + 5,6,7,8-Tetrahydrofolate  (cytosol)
   Genes: Acinetobacter_baumannii_6013150__.RAST.CDS.2062

17. Methylenetetrahydrofolate Dehydrogenase (NADP) (MTHFD), EC 1.5.1.5
   5,10-Methylenetetrahydrofolate + NADP+ <-> 5,10-Methenyltetrahydrofolate + NADPH  (cytosol)
   Genes: Acinetobacter_baumannii_6013150__.RAST.CDS.3253 and Acinetobacter_baumannii_6013150__.RAST.CDS.3253

18. methylenetetrahydrofolate reductase NADPH2 (METFR), EC 1.5.1.20
   5-Methyltetrahydrofolate + NADP+ <-> 2 H+ + 5,10-Methylenetetrahydrofolate + NADPH  (cytosol)
   Genes: Acinetobacter_baumannii_6013150__.RAST.CDS.3663 or Acinetobacter_baumannii_6013150__.RAST.CDS.271

19. GTP 7, 8-8, 9-Dihydrolase (r0120), EC 3.5.4.16
   GTP + H2O -> Formamidopyrimidine nucleoside triphosphate  (cytosol)
   Genes: Acinetobacter_baumannii_6013150__.RAST.CDS.615

20. Formamidopyrimidine Nucleoside Triphosphate 7, 8-8, 9-Dihydrolase (r0775), EC 3.5.4.16
   Formamidopyrimidine nucleoside triphosphate + H2O -> 2,5-Diaminopyrimidine nucleoside triphosphate + Formate + H+  (cytosol)
   Genes: Acinetobacter_baumannii_6013150__.RAST.CDS.615

21. GTP 7, 8-8, 9-Dihydrolase (r0777), EC 3.5.4.16
   2,5-Diaminopyrimidine nucleoside triphosphate -> 2,5-Diamino-6-(5-triphosphoryl-3,4-trihydroxy-2-oxopentyl)- amino-4-oxopyrimidine  (cytosol)
   Genes: Acinetobacter_baumannii_6013150__.RAST.CDS.615

22. 2-Amino-4-Hydroxy-6- (Erythro-1, 2, 3-Trihydroxypropyl) Dihydropteridine Triphosphate 7, 8-8, 9-Dihydrolase (r0708), EC 3.5.4.16
   7,8-dihydroneopterin 3-triphosphate(4-) + H2O -> 2,5-Diamino-6-(5-triphosphoryl-3,4-trihydroxy-2-oxopentyl)- amino-4-oxopyrimidine  (cytosol)
   Genes: Acinetobacter_baumannii_6013150__.RAST.CDS.615